CA2 (SystemsBioinformatics/pub-data): Phosphate and sulfur
Organism: Pseudomonas putida KT2440
7 reactions and 1 gene.
The model file names no subsystems; reactions are grouped by the subsystem or pathway that their identifiers have in BiGG, VMH, KEGG or MetaCyc, so a group may be only a fragment of its pathway.

1. FMN dependent monooxygenase  ethanesulfonate
   O2 + Ethanesulfonate + Flavin mononucleotide reduced => H2O + H+ + Sulfite + Acetaldehyde + FMN  (cytosol)
   Genes: PP_3219

2. FmnRD dependent monooxygenase  methanesulfonate
   O2 + Flavin mononucleotide reduced + Methanesulfonate => H2O + H+ + Formaldehyde + Sulfite + FMN  (cytosol)
   Genes: PP_3219

3. FMN dependent monooxygenase  butanesulfonate
   O2 + Butanesulfonate + Flavin mononucleotide reduced => H2O + H+ + Sulfite + FMN + Butanal  (cytosol)
   Genes: PP_3219

4. FMN dependent monooxygenase  hexanesulfonate
   O2 + Flavin mononucleotide reduced + Hexanesulfonate => H2O + H+ + Sulfite + FMN + Hexanal  (cytosol)
   Genes: PP_3219

5. FMN dependent monooxygenase  taurine
   O2 + Flavin mononucleotide reduced + Taurine => H2O + H+ + Sulfite + FMN + Aminoacetaldehyde  (cytosol)
   Genes: PP_3219

6. FMN dependent monooxygenase  sulfoacetate
   O2 + Flavin mononucleotide reduced + Sulfoacetate => H2O + H+ + Sulfite + FMN + Glyoxylate  (cytosol)
   Genes: PP_3219

7. FMN dependent monooxygenase  isethionate
   O2 + Flavin mononucleotide reduced + Isethionate => H2O + H+ + Sulfite + FMN + Glycolaldehyde  (cytosol)
   Genes: PP_3219